638302.3 (emmamglass/ProbioticsAndWomensHealth): Thiamine metabolism
Organism: Centipeda flueggei ATCC 43531
10 reactions and 10 genes.
The model file names no subsystems; reactions are grouped by the subsystem or pathway that their identifiers have in BiGG, VMH, KEGG or MetaCyc, so a group may be only a fragment of its pathway.
Identifiers like sele:ADJ74_03290 are KEGG genes, often of other species, which seem to stand in for this genome's matching genes.

1. 1-Deoxy-D-Xylulose-5-Phosphate Synthase, EC 2.2.1.7
   Pyruvate + H+ + Glyceraldehyde3-phosphate → 1-deoxy-D-xylulose5-phosphate + CO2  (cytosol)
   Genes: sele:ADJ74_03290

2. Hydroxymethylpyrimidine Kinase (Phosphorylating), EC 2.7.1.49
   Toxopyrimidine + ATP ⇌ ADP + H+ + 4-Amino-5-phosphomethyl-2-methylpyrimidine  (cytosol)
   Genes: selo:AXE86_09565

3. Hydroxymethylpyrimidine Phosphokinase, EC 2.7.4.7
   4-Amino-5-phosphomethyl-2-methylpyrimidine + ATP ⇌ 4-Amino-2-methyl-5-diphosphomethylpyrimidine + ADP  (cytosol)
   Genes: selo:AXE86_09565

4. Tmp-Ppase, EC 2.5.1.3
   4-Methyl-5--2-phosphoethyl-thiazole + H+ + 4-Amino-2-methyl-5-diphosphomethylpyrimidine ⇌ PPi + Thiamine phosphate  (cytosol)
   Genes: sele:ADJ74_00730

5. Rxnqt-4191.D, EC 3.1.3.-, 3.1.3.100, 3.1.3.2
   Thiamine phosphate + H2O → Phosphate + H+ + Thiamin  (cytosol)
   Genes: llm:llmg_1854 or psuu:Psuf_007680 or sele:ADJ74_08135

6. Thiamine Pyrophosphokinase, EC 2.7.6.2
   Thiamin + ATP ⇌ AMP + TPP + H+  (cytosol)
   Genes: sele:ADJ74_10225

7. Thiamin Diphosphate Phosphohydrolase, EC 3.6.1.15
   H2O + TPP ⇌ Phosphate + H+ + Thiamine phosphate  (cytosol)
   Genes: psuu:Psuf_007680 or sele:ADJ74_08135

8. ATP:thiamin-phosphate phosphotransferase, EC 2.7.4.16
   ATP + Thiamine phosphate → ADP + TPP  (cytosol)
   Genes: bana:BARAN1_0947

9. ATP:thiamine phosphotransferase, EC 2.7.1.89
   ADP + Thiamine phosphate → ATP + Thiamin  (cytosol)
   Genes: zal:AZF00_06200

10. Hydroxyethylthiazole Kinase, EC 2.7.1.50
   4-Methyl-5--2-hydroxyethyl-thiazole + ATP ⇌ ADP + H+ + 4-Methyl-5--2-phosphoethyl-thiazole  (cytosol)
   Genes: selo:AXE86_09555

Genes: sele:ADJ74_10225, llm:llmg_1854, psuu:Psuf_007680, sele:ADJ74_08135, sele:ADJ74_03290, selo:AXE86_09565, sele:ADJ74_00730, selo:AXE86_09555, bana:BARAN1_0947, zal:AZF00_06200